Cardiolipin Biosynthesis CL(i-16:0/i-17:0/i-17:0/i-18:0) (SMP0522275)

Organism: Mus musculus
Category: Metabolite Pathway / Metabolic

Summary:
Cardiolipin (CL) is an important component of the inner mitochondrial membrane where it constitutes about 20% of the total lipid composition. It is essential for the optimal function of numerous enzymes that are involved in mitochondrial energy metabolism (Wikipedia). Cardiolipin biosynthesis occurs mainly in the mitochondria, but there also exists an alternative synthesis route for CDP-diacylglycerol that takes place in the endoplasmic reticulum. This second route may supplement this pathway. All membrane-localized enzymes are coloured dark green in the image. First, dihydroxyacetone phosphate (or glycerone phosphate) from glycolysis is used by the cytosolic enzyme glycerol-3-phosphate dehydrogenase [NAD(+)] to synthesize sn-glycerol 3-phosphate. Second, the mitochondrial outer membrane enzyme glycerol-3-phosphate acyltransferase esterifies an acyl-group to the sn-1 position of sn-glycerol 3-phosphate to form 1-acyl-sn-glycerol 3-phosphate (lysophosphatidic acid or LPA). Third, the enzyme 1-acyl-sn-glycerol-3-phosphate acyltransferase converts LPA into phosphatidic acid (PA or 1,2-diacyl-sn-glycerol 3-phosphate) by esterifying an acyl-group to the sn-2 position of the glycerol backbone. PA is then transferred to the inner mitochondrial membrane to continue cardiolipin synthesis. Fourth, magnesium-dependent phosphatidate cytidylyltransferase catalyzes the conversion of PA into CDP-diacylglycerol. Fifth, CDP-diacylglycerol--glycerol-3-phosphate 3-phosphatidyltransferase synthesizes phosphatidylglycerophosphate (PGP). Sixth, phosphatidylglycerophosphatase and protein-tyrosine phosphatase dephosphorylates PGP to form phosphatidylglycerol (PG). Last, cardiolipin synthase catalyzes the synthesis of cardiolipin by transferring a phosphatidyl group from a second CDP-diacylglycerol to PG. It requires a divalent metal cation cofactor.

Reactions among these elements:
1. Dihydroxyacetone phosphate + NADH => Glycerol 3-phosphate + NAD; enzyme: Glycerol-3-phosphate dehydrogenase [NAD(+)], cytoplasmic (Gpd1)

Proteins:
Glycerol-3-phosphate dehydrogenase [NAD(+)], cytoplasmic (Gpd1, P13707); Glycerol-3-phosphate dehydrogenase [NAD(+)], cytoplasmic (Gpd1, Q5DTS5); 1-Acyl-sn-glycerol-3-phosphate acyltransferase epsilon (Agpat5, Q9D1E8); 1-acyl-sn-glycerol-3-phosphate acyltransferase epsilon (Agpat5, Q8CGN6); Phosphatidate cytidylyltransferase 2 (Cds2, Q99L43); Phosphatidate cytidylyltransferase 2 (Cds2, Q6NSU1); CDP-diacylglycerol--glycerol-3-phosphate 3-phosphatidyltransferase, mitochondrial (Pgs1, Q8BHF7); CDP-diacylglycerol--glycerol-3-phosphate 3-phosphatidyltransferase, mitochondrial (Pgs1, Q8R4R7); Phosphatidylglycerophosphatase and protein-tyrosine phosphatase 1 (Ptpmt1, Q66GT5); Phosphatidylglycerophosphatase and protein-tyrosine phosphatase 1 (Ptpmt1, Q9D622); Glycerol-3-phosphate acyltransferase; Cardiolipin synthase

Genes in the diagram:
Gpam, Crls1

Metabolites:
CDP-DG(i-16:0/i-17:0); CDP-DG(i-17:0/i-18:0); Coenzyme A; Cytidine monophosphate; Cytidine triphosphate; Dihydroxyacetone phosphate; Glycerol 3-phosphate; Hydrogen Ion; Isoheptadecanoyl-CoA; Isohexadecanoyl-CoA; NAD; NADH; PG(16:0/16:0); Phosphate; Pyrophosphate; Water

References:
PMID 3027100, PMID 3755721, PMID 3015943, PMID 1721057, PMID 16682971, PMID 16141072